# One carbon pool by folate - Synechocystis sp. LKSZ1
KEGG pathway syns00670
Organism: Synechocystis sp. LKSZ1 (Prokaryotes > Bacteria > Cyanobacteriota > Synechocystis)
The steps and any description are KEGG's general ones. This genome's genes are matched to them by orthology.
Only part of this genome's gene assignments is listed here.
Class: Metabolism > Metabolism of cofactors and vitamins

[Reactions]
  5,10-Methylenetetrahydrofolate <=> 5,10-Methenyltetrahydrofolate. 5,10-Methylenetetrahydrofolate + NADP+ <=> 5,10-Methenyltetrahydrofolate + NADPH (R01220, EC 1.5.1.5). Catalysed by methylenetetrahydrofolate dehydrogenase (NADP+) / methenyltetrahydrofolate cyclohydrolase: folD (OLK001_12820).
  5,10-Methenyltetrahydrofolate <=> 10-Formyltetrahydrofolate. 5,10-Methenyltetrahydrofolate + H2O <=> 10-Formyltetrahydrofolate + H+ (R01655, EC 3.5.4.9). Catalysed by methylenetetrahydrofolate dehydrogenase (NADP+) / methenyltetrahydrofolate cyclohydrolase: folD.
  L-Methionine => S-Adenosyl-L-methionine. Orthophosphate + Diphosphate + S-Adenosyl-L-methionine <=> ATP + L-Methionine + H2O (R00177, EC 2.5.1.6). Catalysed by S-adenosylmethionine synthetase: metK (OLK001_00530).
  5-Methyltetrahydrofolate <=> Tetrahydrofolate. 5-Methyltetrahydrofolate + L-Homocysteine <=> Tetrahydrofolate + L-Methionine (R00946, EC 2.1.1.13). Catalysed by 5-methyltetrahydrofolate--homocysteine methyltransferase: metH (OLK001_02410).
  5,10-Methenyltetrahydrofolate => Tetrahydrofolate. 5'-Phosphoribosylglycinamide + 5,10-Methenyltetrahydrofolate + H2O <=> 5'-Phosphoribosyl-N-formylglycinamide + Tetrahydrofolate (R04326, EC 2.1.2.2). Catalysed by phosphoribosylglycinamide formyltransferase 1: purN (OLK001_19170).
  10-Formyltetrahydrofolate => Tetrahydrofolate. 10-Formyltetrahydrofolate + H2O <=> Formate + Tetrahydrofolate (R00944, EC 3.5.1.10). Catalysed by formyltetrahydrofolate deformylase: purU (OLK001_32120).
  10-Formyltetrahydrofolate <=> Tetrahydrofolate. 10-Formyltetrahydrofolate + 5'-Phosphoribosylglycinamide <=> Tetrahydrofolate + 5'-Phosphoribosyl-N-formylglycinamide (R04325, EC 2.1.2.2). Catalysed by phosphoribosylglycinamide formyltransferase 1: purN.
  10-Formyltetrahydrofolate <=> Tetrahydrofolate. 10-Formyltetrahydrofolate + 1-(5'-Phosphoribosyl)-5-amino-4-imidazolecarboxamide <=> Tetrahydrofolate + 1-(5'-Phosphoribosyl)-5-formamido-4-imidazolecarboxamide (R04560, EC 2.1.2.3). Catalysed by phosphoribosylaminoimidazolecarboxamide formyltransferase / IMP cyclohydrolase: purH (OLK001_27290).
